EMBL GEMs Dehalobacterium formicoaceticum DMC: Amino acids and related molecules
Organism: Dehalobacterium formicoaceticum DMC
9 reactions and 5 genes.
The model file names no subsystems; reactions are grouped by the subsystem or pathway that their identifiers have in BiGG, VMH, KEGG or MetaCyc, so a group may be only a fragment of its pathway.

reaction | equation | compartment | EC | gene rule | PMID
Acetylornithine deacetylase | N2-Acetyl-L-ornithine + H2O → Acetate + L Ornithine | cytosol | 3.5.1.14, 3.5.1.16 | WP_089612344.1 | -
Ornithine carbamoyltransferase | Carbamoyl phosphate + L Ornithine ⇌ L-Citrulline + H+ + Phosphate | cytosol | 2.1.3.3 | - | -
2 3 diketo 5 methylthiopentyl 1 phosphate enolase | 2,3-diketo-5-methylthio-1-phosphopentane ⇌ H+ + 2 hydroxy 3 keto 5 methylthiopentenyl 1 phosphate | cytosol | 3.1.3.77, 5.3.2.5 | WP_089612103.1 | -
2 hydroxy 3 keto 5 methylthiopentenyl 1 phosphate phophatase | H2O + 2 hydroxy 3 keto 5 methylthiopentenyl 1 phosphate → H+ + Phosphate + 1 2 dihydroxy 3 keto 5 methylthiopentene | cytosol | - | - | -
3 hydroxyisobutyrate dehydrogenase | NAD+ + 3-Hydroxy-2-methylpropanoate → H+ + NADH + 2R 2 Methyl 3 oxopropanoate | cytosol | - | - | -
Histidinol phosphate transaminase | L-Glutamate + 3-(Imidazol-4-yl)-2-oxopropyl phosphate → 2-Oxoglutarate + H+ + L-Histidinol phosphate | cytosol | 2.6.1.9 | WP_089609606.1 | -
Methylmalonate semialdehyde dehydrogenase  acylating | CoA + NAD+ + S Methylmalonate semialdehyde → CO2 + NADH + Propanoyl-CoA | cytosol | - | WP_089612583.1 | -
Phosphoribosyl AMP cyclohydrolase | H+ + H2O + 1-(5-Phosphoribosyl)-AMP → 1-(5-Phosphoribosyl)-5-[(5-phosphoribosylamino)methylideneamino]imidazole-4-carboxamide | cytosol | 3.5.4.19 | WP_089612251.1 | -
O succinylhomoserine lyase  methanethiol | O-Succinyl-L-homoserine + Methanethiol → H+ + L-Methionine + Succinate | cytosol | 4.2.99.9 | - | -

Genes: WP_089612344.1, WP_089612103.1, WP_089609606.1, WP_089612583.1, WP_089612251.1